MAG1 (Sahak212/metabolic_models): glyoxylate cycle
Organism: an organism or community that the file does not name
7 reactions and 1 gene.

1. citrate hydroxymutase (rxn00973_c0), EC 4.2.1.3, 4.2.1.4
   Citrate <=> Isocitrate  (cytosol)
   Genes: gnl_Prokka_MAG1_2_406940_408097

2. isocitrate hydro-lyase (cis-aconitate-forming) (rxn01388_c0), EC 4.2.1.3, 4.2.1.4
   Isocitrate <=> H2O + cis-Aconitate  (cytosol)
   Genes: gnl_Prokka_MAG1_2_406940_408097

3. citrate hydro-lyase (cis-aconitate-forming) (rxn00974_c0), EC 4.2.1.3, 4.2.1.4
   Citrate <=> H2O + cis-Aconitate  (cytosol)
   Genes: gnl_Prokka_MAG1_2_406940_408097

4. isocitrate hydro-lyase (cis-aconitate-forming) (rxn15280_c0), EC 4.2.1.3, 4.2.1.4
   D-threo-Isocitric acid <=> H2O + cis-Aconitate  (cytosol)
   Genes: gnl_Prokka_MAG1_2_406940_408097

5. isocitrate hydro-lyase (cis-aconitate-forming) (rxn15281_c0), EC 4.2.1.3, 4.2.1.4
   D-erythro-Isocitric acid <=> H2O + cis-Aconitate  (cytosol)
   Genes: gnl_Prokka_MAG1_2_406940_408097

6. citrate hydroxymutase (rxn15171_c0), EC 4.2.1.3, 4.2.1.4
   Citrate <=> D-threo-Isocitric acid  (cytosol)
   Genes: gnl_Prokka_MAG1_2_406940_408097

7. citrate hydroxymutase (rxn15172_c0), EC 4.2.1.3, 4.2.1.4
   Citrate <=> D-erythro-Isocitric acid  (cytosol)
   Genes: gnl_Prokka_MAG1_2_406940_408097